A KEGG organism pathway
Organism: Rickettsia rickettsii Sheila Smith (Prokaryotes > Bacteria > Alphaproteobacteria > Rickettsia)
Derived from the reference map by orthology, which does not show that the pathway is active here.

Reactions
- 1D-myo-Inositol 3-phosphate => myo-Inositol. 1D-myo-Inositol 3-phosphate + H2O <=> myo-Inositol + Orthophosphate (R01187, EC 3.1.3.25). Catalysed by myo-inositol-1(or 4)-monophosphatase: A1G_01850.
- Inositol 1-phosphate => myo-Inositol. Inositol 1-phosphate + H2O <=> myo-Inositol + Orthophosphate (R01185, EC 3.1.3.25). Catalysed by myo-inositol-1(or 4)-monophosphatase: A1G_01850.
- myo-Inositol 4-phosphate => myo-Inositol. myo-Inositol 4-phosphate + H2O <=> myo-Inositol + Orthophosphate (R01186, EC 3.1.3.25). Catalysed by myo-inositol-1(or 4)-monophosphatase: A1G_01850.

This pathway is Inositol phosphate metabolism - Rickettsia rickettsii Sheila Smith.
KEGG pathway rri00562
Class: Metabolism > Carbohydrate metabolism
